AGORA2 Ureaplasma urealyticum 4155: Fatty acid oxidation
Organism: Ureaplasma urealyticum 4155
4 reactions and 1 gene.

- Acetyl-CoA + ATP + Bicarbonate => ADP + H+ + Malonyl-CoA + phosphate in the cytosol. Acetyl Coenzyme A Carboxylase (EC 6.4.1.2), no gene assigned. Rhea 11311; KEGG R00742; MetaNetX MNXR95219.
- acyl carrier protein + Malonyl-CoA <=> CoA + Malonyl-[acyl-carrier protein] in the cytosol. Malonyl Coenzyme A-Acp Transacylase (EC 2.3.1.85), no gene assigned. MetaNetX MNXR35619.
- acyl carrier protein + H+ + octadecanoate (n-C18:0) => H2O + Octadecanoyl-ACP (n-C18:0ACP) in the cytosol. fatty-acyl-ACP hydrolase, reversed (EC 3.1.4.14), no gene assigned. MetaNetX MNXR47367.
- O2 + Palmitoyl-CoA (n-C16:0CoA) + All-trans-Retinol => Retinyl Palmitate + CoA + H2O in the cytosol. Palmitoyl-CoA:retinol O-acyltransferase, encoded by US5_RS0102965.